Cardiolipin Biosynthesis CL(i-12:0/i-22:0/i-17:0/i-13:0) (SMP0054498, PW055406)

Organism: Homo sapiens
Category: Disease

Description:
Cardiolipin (CL) is an important component of the inner mitochondrial membrane where it constitutes about 20% of the total lipid composition. It is essential for the optimal function of numerous enzymes that are involved in mitochondrial energy metabolism. (Wikipedia) Cardiolipin biosynthesis occurs mainly in the mitochondria, but there also exists an alternative synthesis route for CDP-diacylglycerol that takes place in the endoplasmic reticulum. This second route may supplement this pathway. All membrane-localized enzymes are coloured dark green in the image. First, dihydroxyacetone phosphate (or glycerone phosphate) from glycolysis is used by the cytosolic enzyme glycerol-3-phosphate dehydrogenase [NAD(+)] to synthesize sn-glycerol 3-phosphate. Second, the mitochondrial outer membrane enzyme glycerol-3-phosphate acyltransferase esterifies an acyl-group to the sn-1 position of sn-glycerol 3-phosphate to form 1-acyl-sn-glycerol 3-phosphate (lysophosphatidic acid or LPA). Third, the enzyme 1-acyl-sn-glycerol-3-phosphate acyltransferase converts LPA into phosphatidic acid (PA or 1,2-diacyl-sn-glycerol 3-phosphate) by esterifying an acyl-group to the sn-2 position of the glycerol backbone. PA is then transferred to the inner mitochondrial membrane to continue cardiolipin synthesis. Fourth, magnesium-dependent phosphatidate cytidylyltransferase catalyzes the conversion of PA into CDP-diacylglycerol. Fifth, CDP-diacylglycerol--glycerol-3-phosphate 3-phosphatidyltransferase synthesizes phosphatidylglycerophosphate (PGP). Sixth, phosphatidylglycerophosphatase and protein-tyrosine phosphatase dephosphorylates PGP to form phosphatidylglycerol (PG). Last, cardiolipin synthase catalyzes the synthesis of cardiolipin by transferring a phosphatidyl group from a second CDP-diacylglycerol to PG. It requires a divalent metal cation cofactor. Newly synthesized cardiolipins undergo remodeling, a process carried out by the enzyme tafazzin. A mutated tafazzin gene disrupts this post-synthetic remodeling and causes Barth syndrome (BTHS), an X-linked human disease (PMID: 16973164). BTHS patients seem to lack acyl specificity and consequently, many potential cardiolipin species can exist (PMID: 16226238).

Steps:
1. NADH + Dihydroxyacetone phosphate + Hydrogen Ion => NAD + Glycerol 3-phosphate; catalyst: Glycerol-3-phosphate dehydrogenase [NAD(+)], cytoplasmic (GPD1)
2. Isododecanoyl-CoA + Glycerol 3-phosphate => Coenzyme A + LPA(i-12:0/0:0); catalyst: Glycerol-3-phosphate acyltransferase 1, mitochondrial (GPAM)
3. LPA(i-12:0/0:0) + Isodocosanoyl-CoA => Coenzyme A + PA(i-12:0/i-22:0); catalyst: 1-acyl-sn-glycerol-3-phosphate acyltransferase epsilon (AGPAT5)
4. PA(i-12:0/i-22:0) + Cytidine triphosphate => CDP-DG(i-12:0/i-22:0) + Pyrophosphate; catalyst: Phosphatidate cytidylyltransferase 2 (CDS2); EC 2.7.7.41
5. CDP-DG(i-12:0/i-22:0) + Glycerol 3-phosphate => Cytidine monophosphate + PGP(i-12:0/i-22:0); catalyst: CDP-diacylglycerol--glycerol-3-phosphate 3-phosphatidyltransferase, mitochondrial (PGS1); EC 2.7.8.5
6. Water + PGP(i-12:0/i-22:0) => PG(i-12:0/i-22:0) + Phosphate; catalyst: Phosphatidylglycerophosphatase and protein-tyrosine phosphatase 1 (PTPMT1)
7. PG(i-12:0/i-22:0) + CDP-DG(i-17:0/i-13:0) => Cytidine monophosphate + CL(i-12:0/i-22:0/i-17:0/i-13:0); catalyst: Cardiolipin synthase (CRLS1)

Linked pathways:
Glycolysis via Dihydroxyacetone phosphate

Proteins:
Phosphatidate cytidylyltransferase 2 (CDS2, O95674); Cardiolipin synthase (CRLS1, Q9UJA2); CDP-diacylglycerol--glycerol-3-phosphate 3-phosphatidyltransferase, mitochondrial (PGS1, Q32NB8); Glycerol-3-phosphate acyltransferase 1, mitochondrial (GPAM, Q9HCL2); Glycerol-3-phosphate dehydrogenase [NAD(+)], cytoplasmic (GPD1, P21695); Phosphatidylglycerophosphatase and protein-tyrosine phosphatase 1 (PTPMT1, Q8WUK0); 1-acyl-sn-glycerol-3-phosphate acyltransferase epsilon (AGPAT5, Q9NUQ2)

Metabolites:
CDP-DG(i-12:0/i-22:0); CDP-DG(i-17:0/i-13:0); CL(i-12:0/i-22:0/i-17:0/i-13:0); Coenzyme A; Cytidine monophosphate; Cytidine triphosphate; Dihydroxyacetone phosphate; Glycerol 3-phosphate; Hydrogen Ion; Isodocosanoyl-CoA; Isododecanoyl-CoA; LPA(i-12:0/0:0); NAD; NADH; PA(i-12:0/i-22:0); PG(i-12:0/i-22:0); PGP(i-12:0/i-22:0); Phosphate; Pyrophosphate; Water

References:
PMID 16678169, PMID 21173190, PMID 22409430, PMID 18238778, PMID 16460752, PMID 24549054, PMID 7772607, PMID 14702039, PMID 17974005